One subsystem of BPE_RA3 (Devlin-Moyer/macaw), a genome-scale metabolic model of an organism or community that the file does not name: 9 reactions and 9 genes.

- H2O + Phosphatidylcholine <=> Choline phosphate + 1,2-Diacyl-sn-glycerol in the system. Phosphatidylcholine cholinephosphohydrolase (EC 3.1.4.3), encoded by BP2337.
- H2O + Phosphatidylethanolamine <=> Ethanolamine phosphate + 1,2-Diacyl-sn-glycerol in the system. Phosphatidylethanolamine ethanolaminephosphohydrolase (EC 3.1.4.3), encoded by BP2337.
- H2O + Phosphatidylglycerol => sn-Glycerol 3-phosphate + 1,2-Diacyl-sn-glycerol in the system. Phosphatidylglycerol cholinephosphohydrolase (EC 3.1.4.3, 3.1.4.-), encoded by BP2337.
- NAD+ + sn-Glycerol 3-phosphate <=> NADH + H+ + Glycerone phosphate in the system. sn-Glycerol-3-phosphate:NAD+ 2-oxidoreductase (EC 1.1.1.8, 1.1.1.94), encoded by BP0603.
- NADP+ + sn-Glycerol 3-phosphate <=> NADPH + H+ + Glycerone phosphate in the system. sn-Glycerol-3-phosphate:NADP+ 2-oxidoreductase (EC 1.1.1.94), encoded by BP0603.
- FAD + sn-Glycerol 3-phosphate <=> Glycerone phosphate + FADH2 in the system. sn-Glycerol-3-phosphate:(acceptor) 2-oxidoreductase (EC 1.1.5.3), encoded by BP2644.
- Phosphatidylserine <=> CO2 + Phosphatidylethanolamine in the system. Phsophatidyl-L-serine carboxy-lyase (EC 4.1.1.65), encoded by BP1294.
- Phosphatidylglycerol + Phosphatidylethanolamine <=> Ethanolamine + Cardiolipin in the system. phosphatidylethanolamine:phosphatidylglycerol 3-phosphatidyltransferase (EC 2.7.8.-), encoded by BP3092.
- 2 Phosphatidylglycerol <=> Glycerol + Cardiolipin in the system. cardiolipin synthase (EC 2.7.8.-), encoded by BP3518 or BP2225 or BP1339 or BP0711.

Subsystem: Glycerophospholipid metabolism